Path2Models BMID000000140295: Cyanoamino acid metabolism
Organism: Eubacterium rectale (strain ATCC 33656 / VPI 0990)
8 reactions and 6 genes.
The model assigns no subsystems; reactions are grouped by the KEGG pathway of their KEGG reaction, so a group may be only a fragment of its pathway. Arrows are two-way because the pipeline did not curate directions.

1. 5,10-Methylenetetrahydrofolate:glycine hydroxymethyltransferase, EC 2.1.2.1
   (6R)-5,10-methylenetetrahydrofolate + H2O + glycine <-> L-serine + (6S)-5,6,7,8-tetrahydrofolate  (intracellular)
   Genes: EUBREC_1119
   KEGG R00945

2. RXN-5341.c, EC 3.2.1.21
   H2O + linamarin <-> beta-D-glucose + 2-hydroxy-2-methylpropanenitrile  (intracellular)
   Genes: EUBREC_1044 or EUBREC_2820 or EUBREC_2879
   KEGG R10040

3. RXN-9674.c, EC 3.2.1.21
   beta-D-glucose + (2R)-2-hydroxy-2-methylbutanenitrile <-> lotaustralin + H2O  (intracellular)
   Genes: EUBREC_1044 or EUBREC_2820 or EUBREC_2879
   KEGG R10039

4. RXN-9588.c, EC 3.2.1.-, 3.2.1.21
   H2O + dhurrin <-> beta-D-glucose + (S)-4-hydroxymandelonitrile  (intracellular)
   Genes: EUBREC_1044 or EUBREC_2820 or EUBREC_2879
   KEGG R10035

5. amygdalin beta-glucosidase, EC 3.2.1.117, 3.2.1.21
   H2O + (R)-amygdalin <-> (R)-prunasin + D-glucopyranose  (intracellular)
   Genes: EUBREC_1044 or EUBREC_2820 or EUBREC_2879
   KEGG R02985

6. (R)-Prunasin beta-D-glucohydrolase, EC 3.2.1.118, 3.2.1.21
   H2O + (R)-prunasin <-> mandelonitrile + D-glucopyranose  (intracellular)
   Genes: EUBREC_1044 or EUBREC_2820 or EUBREC_2879
   KEGG R02558

7. L-aspartate:ammonia ligase (AMP-forming), EC 6.3.1.1, 6.3.5.4
   H(+) + diphosphate(3-) + AMP + L-asparagine zwitterion <-> NH4(+) + ATP + L-aspartate(1-)  (intracellular)
   Genes: EUBREC_1360 or EUBREC_0144
   KEGG R00483

8. L-Asparagine amidohydrolase, EC 3.5.1.1, 3.5.1.38, 3.5.5.4
   NH4(+) + L-aspartate(1-) <-> L-asparagine zwitterion + H2O  (intracellular)
   Genes: EUBREC_0144 or EUBREC_1360
   KEGG R00485

Genes: EUBREC_1360, EUBREC_0144, EUBREC_1119, EUBREC_1044, EUBREC_2820, EUBREC_2879